A KEGG organism pathway
Organism: Phocaeicola dorei HS1_L_3_B_079 (Prokaryotes > Bacteria > Bacteroidota > Phocaeicola)
Genes are placed on KEGG's reference pathway by orthology. The organism may not use every step.

Reaction sequence 1:
1) Pyruvate => (R)-2-Methylmalate. Acetyl-CoA + Pyruvate + H2O <=> (R)-2-Methylmalate + CoA (R07399, EC 2.3.3.21). Catalysed by (R)-citramalate synthase: GV66_10350.
2) (R)-2-Methylmalate <=> 2-Methylmaleate. (R)-2-Methylmalate <=> 2-Methylmaleate + H2O (R03896, EC 4.2.1.35). Catalysed by 3-isopropylmalate/(R)-2-methylmalate dehydratase large subunit: GV66_10340; 3-isopropylmalate/(R)-2-methylmalate dehydratase small subunit: GV66_10345.
3) 2-Methylmaleate <=> D-erythro-3-Methylmalate. 2-Methylmaleate + H2O <=> D-erythro-3-Methylmalate (R03898, EC 4.2.1.35). Catalysed by 3-isopropylmalate/(R)-2-methylmalate dehydratase large subunit: GV66_10340; 3-isopropylmalate/(R)-2-methylmalate dehydratase small subunit: GV66_10345.
4) D-erythro-3-Methylmalate <=> 2-Oxobutanoate. 2-Oxobutanoate + CO2 + NADH + H+ <=> D-erythro-3-Methylmalate + NAD+ (R00994, EC 1.1.1.85). Catalysed by 3-isopropylmalate dehydrogenase: GV66_10355.

Further reactions:
Pyruvate => (S)-2-Acetolactate. (S)-2-Acetolactate + CO2 <=> 2 Pyruvate (R00226, EC 2.2.1.6). Catalysed by acetolactate synthase I/II/III large subunit: GV66_13630; acetolactate synthase I/III small subunit: GV66_13635.

Name of this pathway: C5-Branched dibasic acid metabolism - Phocaeicola dorei HS1_L_3_B_079
KEGG pathway bdh00660
Class: Metabolism > Carbohydrate metabolism

Modules complete in this genome:
Isoleucine biosynthesis, pyruvate => 2-oxobutanoate (M00535)
